Cardiolipin Biosynthesis CL(13:0/i-13:0/i-15:0/i-19:0) (SMP0271683)

Organism: Mus musculus
Category: Metabolite Pathway / Metabolic

Reactions among these elements:
1. Dihydroxyacetone phosphate + NADH => Glycerol 3-phosphate + NAD; catalyst: Glycerol-3-phosphate dehydrogenase [NAD(+)], cytoplasmic (Gpd1)

Proteins:
Glycerol-3-phosphate dehydrogenase [NAD(+)], cytoplasmic (Gpd1, P13707); Glycerol-3-phosphate dehydrogenase [NAD(+)], cytoplasmic (Gpd1, Q5DTS5); 1-Acyl-sn-glycerol-3-phosphate acyltransferase epsilon (Agpat5, Q9D1E8); 1-acyl-sn-glycerol-3-phosphate acyltransferase epsilon (Agpat5, Q8CGN6); Phosphatidate cytidylyltransferase 2 (Cds2, Q99L43); Phosphatidate cytidylyltransferase 2 (Cds2, Q6NSU1); CDP-diacylglycerol--glycerol-3-phosphate 3-phosphatidyltransferase, mitochondrial (Pgs1, Q8BHF7); CDP-diacylglycerol--glycerol-3-phosphate 3-phosphatidyltransferase, mitochondrial (Pgs1, Q8R4R7); Phosphatidylglycerophosphatase and protein-tyrosine phosphatase 1 (Ptpmt1, Q66GT5); Phosphatidylglycerophosphatase and protein-tyrosine phosphatase 1 (Ptpmt1, Q9D622); Glycerol-3-phosphate acyltransferase; Cardiolipin synthase

Genes in the diagram:
Gpam, Crls1

Metabolites:
CDP-DG(i-15:0/i-19:0); Coenzyme A; Cytidine monophosphate; Cytidine triphosphate; Dihydroxyacetone phosphate; Glycerol 3-phosphate; Hydrogen Ion; Isotridecanoyl-CoA; NAD; NADH; PG(16:0/16:0); Phosphate; Pyrophosphate; Tridecanoyl-CoA; Water

Description:
Cardiolipin (CL) is an important component of the inner mitochondrial membrane where it constitutes about 20% of the total lipid composition. It is essential for the optimal function of numerous enzymes that are involved in mitochondrial energy metabolism (Wikipedia). Cardiolipin biosynthesis occurs mainly in the mitochondria, but there also exists an alternative synthesis route for CDP-diacylglycerol that takes place in the endoplasmic reticulum. This second route may supplement this pathway. All membrane-localized enzymes are coloured dark green in the image. First, dihydroxyacetone phosphate (or glycerone phosphate) from glycolysis is used by the cytosolic enzyme glycerol-3-phosphate dehydrogenase [NAD(+)] to synthesize sn-glycerol 3-phosphate. Second, the mitochondrial outer membrane enzyme glycerol-3-phosphate acyltransferase esterifies an acyl-group to the sn-1 position of sn-glycerol 3-phosphate to form 1-acyl-sn-glycerol 3-phosphate (lysophosphatidic acid or LPA). Third, the enzyme 1-acyl-sn-glycerol-3-phosphate acyltransferase converts LPA into phosphatidic acid (PA or 1,2-diacyl-sn-glycerol 3-phosphate) by esterifying an acyl-group to the sn-2 position of the glycerol backbone. PA is then transferred to the inner mitochondrial membrane to continue cardiolipin synthesis. Fourth, magnesium-dependent phosphatidate cytidylyltransferase catalyzes the conversion of PA into CDP-diacylglycerol. Fifth, CDP-diacylglycerol--glycerol-3-phosphate 3-phosphatidyltransferase synthesizes phosphatidylglycerophosphate (PGP). Sixth, phosphatidylglycerophosphatase and protein-tyrosine phosphatase dephosphorylates PGP to form phosphatidylglycerol (PG). Last, cardiolipin synthase catalyzes the synthesis of cardiolipin by transferring a phosphatidyl group from a second CDP-diacylglycerol to PG. It requires a divalent metal cation cofactor.

References:
PMID 3027100, PMID 3755721, PMID 3015943, PMID 1721057, PMID 16682971, PMID 16141072